645462.3.PATRIC.KEGGprot.bhi (csbl/cdifficile_diet_interactions), a genome-scale metabolic model of an organism or community that the file does not name: subsystems with one or two reactions
The model file names no subsystems; reactions are grouped by the subsystem or pathway that their identifiers have in BiGG, VMH, KEGG or MetaCyc, so a group may be only a fragment of its pathway.
Identifiers like phy:AJ81_08215 are KEGG genes, often of other species, which seem to stand in for this genome's matching genes.

Inositol phosphate metabolism
1. D-Chiro-Inositol:Nad+ Oxidoreductase, EC 1.1.1.18, 1.1.1.369
   (+)-chiro-inositol + NAD ⇌ (2R,3R,4S,5S,6R)-2,3,4,5,6-pentahydroxycyclohexanone + NADH + H+  (cytosol)
   Genes: phy:AJ81_08215 or str:Sterm_4008
2. scyllo-inositol:NADP+ oxidoreductase, EC 1.1.1.-, 1.1.1.371
   scyllo-Inositol + NADP ⇌ NADPH + H+ + 2-Inosose  (cytosol)
   Genes: cdc:CD196_2699

Metabolism of xenobiotics by cytochrome P450
1. Trichloroethanol:NAD+ oxidoreductase, EC 1.1.1.1
   Chloral hydrate + NADH + H+ ⇌ H2O + Trichloroethanol + NAD  (cytosol)
   Genes: pfu:PF0075 or toc:Toce_0214

Naphthalene degradation
1. Alcohol:Nad+ Oxidoreductase, EC 1.1.1.1
   (2-Naphthyl)methanol + NAD ⇌ 2-Naphthaldehyde + NADH + H+  (cytosol)
   Genes: pfu:PF0075 or toc:Toce_0214 or cdc:CD196_0353 or cdc:CD196_2753 or pdc:CDIF630_03291
2. 1-Hydroxymethylnaphthalene:Nad+ Oxidoreductase, EC 1.1.1.1
   1-Naphthalenemethanol + NAD ⇌ 1-Naphthaldehyde + NADH + H+  (cytosol)
   Genes: pfu:PF0075 or toc:Toce_0214 or cdc:CD196_0353 or cdc:CD196_2753 or pdc:CDIF630_03291

Retinol metabolism
1. Retinol Dehydrogenase, EC 1.1.1.1, 1.1.1.105
   Retinol + NAD ⇌ Retinal + NADH + H+  (cytosol)
   Genes: pfu:PF0075 or toc:Toce_0214

Butirosin and neomycin biosynthesis
1. FMN reductase, EC 1.5.1.-, 1.5.1.29, 1.5.1.38
   NADPH + FMN + H+ ⇌ NADP + FMNH2  (cytosol)
   Genes: bmur:ABE28_013650 or mpi:Mpet_2012 or bay:RBAM_004110 or fpa:FPR_06350
2. FMNH2:NAD+ oxidoreductase, EC 1.5.1.-, 1.5.1.29, 1.5.1.39
   NAD + FMNH2 ⇌ NADH + FMN + H+  (cytosol)
   Genes: mpi:Mpet_2012 or bay:RBAM_004110 or fpa:FPR_06350

Steroid degradation
1. Androsta-1,4-Diene-3,17-Dione,Nadh:Oxygen Oxidoreductase (9Alpha-Hydroxylating), EC 1.14.13.142
   1,4-Androstadiene-3,17-dione + O2 + NADH + H+ → 9alpha-Hydroxyandrosta-1,4-diene-3,17-dione + H2O + NAD  (cytosol)
   Genes: gmr:GmarT_59890

trehalose degradation I (low osmolarity)
1. R06113, EC 3.2.1.122, 3.2.1.93
   H2O + Trehalose 6-phosphate ⇌ beta-D-Glucose + beta-D-Glucose 6-phosphate  (cytosol)
   Genes: elp:P12B_c3817 or cdc:CD196_2354 or cdf:CD630_08640 or pdc:CDIF630_01494 or cdc:CD196_2847 or cdc:CD196_2883

molybdenum cofactor biosynthesis
1. ATP:molybdopterin adenylyltransferase, EC 2.7.7.75
   Molybdopterin + ATP ⇌ 5'-O-{[({[(5aR,8R,9aR)-2-amino-4-oxo-6-sulfanyl-7-sulfido-3,5,5a,8,9a,10-hexahydro-4H-pyrano[3,2-g]pteridin-8-yl]methoxy}phosphinato)oxy]phosphinato}adenosine + PPi  (cytosol)
   Genes: psub:Pelsub_P1356 or pdc:CDIF630_01900
2. Adenylyl-Molybdopterin:Molybdate Molybdate Transferase (Amp-Forming), EC 2.10.1.1
   Molybdate + 5'-O-{[({[(5aR,8R,9aR)-2-amino-4-oxo-6-sulfanyl-7-sulfido-3,5,5a,8,9a,10-hexahydro-4H-pyrano[3,2-g]pteridin-8-yl]methoxy}phosphinato)oxy]phosphinato}adenosine + H+ ⇌ Mo-molybdopterin + H2O + AMP  (cytosol)
   Genes: aai:AARI_04680 or cdc:CD196_0962 or lxl:KDY119_02433 or dde:Dde_3228 or vsh:BSZ05_14525 or iva:Isova_2221

cyanate degradation
1. Carbonic acid hydro-lyase, EC 4.2.1.1
   H+ + H2CO3 ⇌ H2O + CO2  (cytosol)
   Genes: aza:AZKH_0511 or cdf:CD630_22130

pyruvate fermentation to acetate and lactate I
1. Pyruvate Dehydrogenase, EC 1.2.1.-, 1.2.1.M10, 1.2.4.1
   NAD + CoA + Pyruvate ⇌ NADH + CO2 + Acetyl-CoA  (cytosol)
   Genes: cdc:CD196_0039 or lgo:JCM16774_1759 or cdc:CD196_0669 or lhf:JCM16775_0837 or cdc:CD196_0040

Phosphonate and phosphinate metabolism
1. (2-Aminoethyl)phosphonate:pyruvate aminotransferase, EC 2.6.1.37
   Ciliatine + Pyruvate ⇌ L-Alanine + Phosphonoacetaldehyde  (cytosol)
   Genes: cdc:CD196_0687
2. 2-Phosphonoacetaldehyde phosphonohydrolase, EC 3.11.1.1
   Phosphonoacetaldehyde + H2O → Phosphate + H+ + Acetaldehyde  (cytosol)
   Genes: cdc:CD196_2693

Geraniol degradation
1. 3-Hydroxy-3-(4-Methylpent-3-En-1-Yl)Glutaryl-Coa Acetate-Lyase (7-Methyl-3-Oxooct-6-Enoyl-Coa-Forming), EC 4.1.3.26, 4.1.3.4
   3-Hydroxy-3-(4-methylpent-3-en-1-yl)glutaryl-CoA ⇌ 7-Methyl-3-oxo-6-octenoyl-CoA + Acetate  (cytosol)
   Genes: cdc:CD196_0747

Fatty acid elongation
1. Acetyl-Coa C-Acyltransferase, Putative / 3-Ketoacyl-Coa Thiolase, Putative, EC 2.3.1.16, 2.3.1.9
   Butyryl-CoA + Acetyl-CoA ⇌ 3-Oxohexanoyl-CoA + CoA  (cytosol)
   Genes: cdc:CD196_2517 or cdf:CD630_10590 or cdc:CD196_2758
2. Palmitoyl-Coa Deacylase, EC 3.1.2.2, 3.1.2.22
   Palmitoyl-CoA + H2O → Palmitate + CoA + H+  (cytosol)
   Genes: rst:ATY39_10555 or hhy:Halhy_3688

S-methyl-5'-thioadenosine degradation III
1. S-Methyl-5'-Thioadenosine Amidohydrolase, EC 3.5.4.31
   5-Methylthioadenosine + H2O + H+ ⇌ 5'-Deoxy-5'-methylthioinosine + NH3  (cytosol)
   Genes: cdf:CD630_20820 or cdc:CD196_1953 or abao:BEQ56_08585 or barc:AOA65_0527 or cdc:CD196_2546

superpathway of (Kdo)2-lipid A biosynthesis
1. D-Arabinose-5-Phosphate Aldose-Ketose-Isomerase, EC 5.3.1.13
   D-Ribulose5-phosphate ⇌ D-Arabinose5-phosphate  (cytosol)
   Genes: ncb:C0V82_16690 or pdc:CDIF630_03312 or cdc:CD196_3443

vancomycin resistance I
1. D-Alanine:(R)-Lactate Ligase (Adp-Forming), EC 6.1.2.1
   ATP + D-Alanine + D-Lactate ⇌ (2R)-2-(D-Alanyloxy)propanoic acid + ADP + Phosphate  (cytosol)
   Genes: efa:EF2294

C5-Branched dibasic acid metabolism
1. Succinyl-CoA:citramalate CoA-transferase, EC 2.8.3.7
   S-Citramalate + Succinyl-CoA ⇌ L-Citramalyl-CoA + Succinate  (cytosol)
   Genes: cau:Caur_0178

Carbon fixation pathways in prokaryotes
1. Succinyl-Coa:Malate Coa-Transferase, EC 2.8.3.-, 2.8.3.22
   L-Malate + Succinyl-CoA ⇌ Malyl-CoA + Succinate  (cytosol)
   Genes: cau:Caur_0178
2. 5-Methyltetrahydrofolate:Corrinoid Co-Methyltransferase, EC 2.1.1.-, 2.1.1.258, 2.3.1.169
   Corrinoid + H+ + 5-Methyltetrahydrofolate ⇌ Methylcorrinoid + Tetrahydrofolate  (cytosol)
   Genes: cdf:CD630_07270

Biosynthesis of vancomycin group antibiotics
1. rxn04482
   (S)-4-Hydroxymandelate + FMN ⇌ 4-Hydroxybenzoylformate + FMNH2  (cytosol)
   Genes: cdc:CD196_1125 or cdc:CD196_2228

Aminoacyl-tRNA biosynthesis
1. Glu-Trna(Gln):L-Glutamine Amido-Ligase(Adp-Forming), EC 6.3.5.7
   Glu-tRNA(Gln) + H2O + ATP + L-Glutamine ⇌ Gln-tRNA(Gln) + ADP + Phosphate + L-Glutamate + H+  (cytosol)
   Genes: meth:MBMB1_0186

N-Glycan biosynthesis
1. GDPmannose:dolichyl-phosphate O-beta-D-mannosyltransferase, EC 2.4.1.83
   Dolichyl phosphate + H+ + GDP-mannose ⇌ Dolichyl phosphate D-mannose + GDP  (cytosol)
   Genes: hals:D7D81_14135 or mjh:JH146_0051

Biosynthesis of ansamycins
1. 1-deoxy-1-imino-D-erythrose 4-phosphate synthase, EC 2.2.1.1
   Aminofructose 6-phosphate + ribose-5-phosphate ⇌ Iminoerythrose 4-phosphate + Sedoheptulose7-phosphate  (cytosol)
   Genes: apv:Apar_0129 or cdf:CD630_23210 or cdf:CD630_23220 or cdf:CD630_34590 or cdf:CD630_34600 or rfa:A3L23_04943

Carbon fixation in photosynthetic organisms
1. Transketolase, Putative, EC 2.2.1.1
   D-fructose-6-phosphate + Glyceraldehyde3-phosphate ⇌ D-Xylulose5-phosphate + D-Erythrose4-phosphate  (cytosol)
   Genes: apv:Apar_0129 or cdf:CD630_23210 or cdf:CD630_23220 or cdf:CD630_34590 or cdf:CD630_34600 or rfa:A3L23_04943
2. Sedoheptulose 1,7-Bisphosphate D-Glyceraldehyde-3-Phosphate-Lyase, EC 4.1.2.-, 4.1.2.13
   Glycerone-phosphate + D-Erythrose4-phosphate ⇌ Sedoheptulose 1,7-bisphosphate  (cytosol)
   Genes: cdc:CD196_0388 or cdc:CD196_2932

acetyl-CoA fermentation to butanoate II
1. (S)-3-Hydroxybutanoyl-CoA:NADP+ oxidoreductase, EC 1.1.1.157, 1.1.1.36
   3-Hydroxybutanoyl-CoA + NADP ⇌ NADPH + H+ + Acetoacetyl-CoA  (cytosol)
   Genes: cdf:CD630_10580

nylon-6 oligomer degradation
1. N-(6-Aminohexanoyl)-6-aminohexanoate amidohydrolase, EC 3.5.1.46
   N-(6-Aminohexanoyl)-6-aminohexanoate + H2O ⇌ 2 Epsilcapramine  (cytosol)
   Genes: arr:ARUE_c40930

superpathway of cytosolic glycolysis (plants), pyruvate dehydrogenase and TCA cycle
1. 2-Oxoglutarate dehydrogenase complex, EC 1.2.1.M9, 1.2.4.2, 1.8.1.4
   NAD + CoA + 2-Oxoglutarate ⇌ NADH + CO2 + Succinyl-CoA  (cytosol)
   Genes: cdc:CD196_0669 or cdc:CD196_0040

Tropane, piperidine and pyridine alkaloid biosynthesis
1. (E)-cinnamoyl-CoA:(R)-phenyllactate CoA-transferase, EC 2.8.3.17
   (E)-Cinnamoyl-CoA + PLCT ⇌ (R)-Phenyllactyl-CoA + H+ + (E)-Cinnamate  (cytosol)
   Genes: piv:NCTC13079_00074 or cby:CLM_3725

dTDP-3-acetamido-alpha-D-fucose biosynthesis
1. Dtdp-4-Dehydro-6-Deoxy-Alpha-D-Glucopyranose:Dtdp-3-Dehydro-6-Deoxy-Alpha-D-Galactopyranose Isomerase, EC 5.3.2.3
   dTDP-4-oxo-6-deoxy-D-glucose ⇌ TDP-3-keto-6-deoxy--alphaD-galactose  (cytosol)
   Genes: ag:AAS55720
2. Dtdp-3-Amino-3,6-Dideoxy-Alpha-D-Galactopyranose:2-Oxoglutarate Aminotransferase, EC 2.6.1.90
   dTDP-3-amino-3,6-dideoxy-alpha-D-galactopyranose + 2-Oxoglutarate ⇌ TDP-3-keto-6-deoxy--alphaD-galactose + L-Glutamate  (cytosol)
   Genes: ag:AAS55722

Biosynthesis of 12-, 14- and 16-membered macrolides
1. Dtdp-L-Mycarose:Demethyllactenocin 4'-O-Alpha-Mycarosyltransferase, EC 2.4.1.-
   dTDP-L-mycarose + Demethyllactenocin ⇌ Demethylmacrocin + dTDP  (cytosol)
   Genes: ag:AAD41824

Biosynthesis of siderophore group nonribosomal peptides
1. Isochorismate pyruvate-hydrolase, EC 3.3.2.1
   Isochorismate + H2O ⇌ 2,3-Dihydroxy-2,3-dihydrobenzoate + Pyruvate  (cytosol)
   Genes: thp:BG95_01290

Sphingolipid metabolism
1. Sulfatide sulfohydrolase, EC 3.1.6.1, 3.1.6.8
   Sulfatide + H2O ⇌ Sulfate + H+ + Cerebroside  (cytosol)
   Genes: vir:X953_15095
2. Acylneuraminyl hydrolase, EC 3.2.1.18
   Cerebroside + 5-acetamido-3,5-dideoxy-D-glycero-beta-D-galacto-non-2-ulopyranosonate ⇌ GM4 + H2O  (cytosol)
   Genes: tpyo:X956_00875

citrate lyase activation
1. Atp:3'-Dephospho-Coa 5-Triphosphoribosyltransferase, EC 2.4.2.52, 2.7.8.25
   ATP + Dephospho-CoA ⇌ 2'-(5''-triphosphoribosyl)-3'-dephospho-CoA + Adenine  (cytosol)
   Genes: auh:AWM75_07060

Xylene degradation
1. 2-Hydroxy-5-methyl-cis,cis-muconic-semialdehyde formylhydrolase, EC 3.7.1.9
   2-Hydroxy-5-methyl-cis,cis-muconic semialdehyde + H2O → 2-Hydroxy-cis-hex-2,4-dienoate + Formate + H+  (cytosol)
   Genes: pnp:IJ22_48610

Steroid hormone biosynthesis
1. Estrone 3-sulfate sulfohydrolase, EC 3.1.6.1, 3.1.6.2
   Estrone 3-sulfate + H2O → Estrone + Sulfate + H+  (cytosol)
   Genes: vir:X953_15095

glycerol degradation V
1. Phosphoenolpyruvate:glycerone phosphotransferase, EC 2.7.1.121
   Glycerone + Phosphoenolpyruvate → Pyruvate + Glycerone-phosphate  (cytosol)
   Genes: mant:BHD05_11420 or alf:CFBP5473_16445 or aua:M673_19535

Caprolactam degradation
1. N-cyclohexylformamide hydro-lyase, EC 4.2.1.103
   N-Cyclohexylformamide + H+ ⇌ Cyclohexyl isocyanide + H2O  (cytosol)
   Genes: sip:N597_07555 or mey:TM49_15320
2. epsilon-Caprolactone lactonohydrolase, EC 3.1.1.-, 3.1.1.17
   2-Oxepanone + H2O → 6-Hydroxyhexanoate + H+  (cytosol)
   Genes: kphy:AOZ06_24390 or lmoi:VV02_16325

Ether lipid metabolism
1. R07385, EC 3.1.4.4
   Plasmenylethanolamine + H2O ⇌ 2-Acyl-1-(1-alkenyl)-sn-glycero-3-phosphate + H+ + Aminoethanol  (cytosol)
   Genes: dex:HWD60_04795

Arachidonic acid metabolism
1. Glutathione: 15-HPETE oxidoreductase, EC 1.11.1.9
   15(S)-HPETE + 2 GSH → Oxidized glutathione + 15(S)-HETE + H2O  (cytosol)
   Genes: hyh:D3Y59_01250
2. Glutathione: 5-HPETE oxidoreductase, EC 1.11.1.9
   5(S)-HPETE + 2 GSH → 5-HETE + H2O + Oxidized glutathione  (cytosol)
   Genes: hyh:D3Y59_01250

enterobacterial common antigen biosynthesis
1. Udp-N-Acetyl-D-Glucosamine:Undecaprenyl-Phosphate N-Acetyl-D-Glucosamine Phosphotransferase, EC 2.7.8.33
   UDP-N-acetylglucosamine + Undecaprenylphosphate ⇌ Undecaprenyl diphospho N-acetyl-glucosamine + UMP  (cytosol)
   Genes: pdc:CDIF630_01367

Carotenoid biosynthesis
1. Lycopene Beta-Cyclase, EC 5.5.1.19
   Lycopene → gamma-Carotene  (cytosol)
   Genes: ava:Ava_4521

poly(ribitol phosphate) wall teichoic acid biosynthesis I (B. subtilis)
1. Udp-N-Acetyl-D-Mannosamine:N-Acetyl-Beta-D-Glucosaminyldiphosphoundecaprenol Beta-1,4-N-Acetylmannosaminyltransferase, EC 2.4.1.187
   Undecaprenyl diphospho N-acetyl-glucosamine + UDP-N-acetyl-D-mannosamine ⇌ N-Acetyl-beta-D-mannosaminyl-1,4-N-acetyl-D- glucosaminyldiphosphoundecaprenol + UDP  (cytosol)

iron reduction and absorption
1. RXN-9458.ce
   2 Fe2+ [extracellular] ⇌ 2 Fe2+ [cytosol]

mevalonate pathway II (archaea)
1. phosphomevalonate decarboxylase
   5-phosphomevalonate + H+ → Isopentenyl phosphate + H2O + CO2  (cytosol)

rubber biosynthesis
1. Farnesyl Diphosphate:Isopentenyl Diphosphate Farnesyl Cistransferase, EC 2.5.1.-
   Isopentenyldiphosphate + Farnesyldiphosphate → trans,trans,cis-Geranylgeranyl diphosphate + PPi + H+  (cytosol)

nitrate reduction I (denitrification)
1. Trans-Rxn0-239.Cp
   Nitrite [extracellular] + Nitrate [extracellular] ⇌ Nitrate [cytosol] + Nitrite [cytosol]

nitrogen fixation I (ferredoxin)
1. NITROGENASE-RXN, EC 1.18.6.1
   8 Reduced-ferredoxins + 16 H2O + 16 ATP + N2 ⇌ 8 Oxidized-ferredoxins + 16 ADP + 16 Phosphate + 2 NH3 + 6 H+ + H2  (cytosol)

ATP biosynthesis
1. Coupling Factors (F0, F1 And Cf1), EC 3.6.3.14, 7.1.2.2
   H2O [extracellular] + ATP [cytosol] + 3 H+ [extracellular] ⇌ ADP [cytosol] + Phosphate [cytosol] + 4 H+ [cytosol]

4-aminophenol degradation
1. benzene-1,4-diol synthase, EC 3.5.4.-
   p-Aminophenol + H2O + H+ ⇌ NH3 + Quinol  (cytosol)

L-lysine biosynthesis I
1. L-Aspartate-4-Semialdehyde Hydro-Lyase (Adding Pyruvate And Cyclizing), EC 4.2.1.52
   Pyruvate + L-Aspartate4-semialdehyde → Dihydrodipicolinate + 2 H2O + H+  (cytosol)

assimilatory sulfate reduction II
1. SULFITE-REDUCTASE-FERREDOXIN-RXN, EC 1.8.7.1
   3 H2O + H2S + 6 Oxidized-ferredoxins ⇌ 6 H+ + Sulfite + 6 Reduced-ferredoxins  (cytosol)

L-methionine biosynthesis IV (archaea)
1. rxn41427_c, EC 2.8.1.m
   3 H+ + H2S + L-Aspartate4-semialdehyde + 2 Reduced-ferredoxins ⇌ H2O + Homocysteine + 2 Oxidized-ferredoxins  (cytosol)

hydrogen production I
1. bifurcating [FeFe] hydrogenase, EC 1.12.1.4
   NAD + 2 H2 + 2 Oxidized-ferredoxins ⇌ NADH + 3 H+ + 2 Reduced-ferredoxins  (cytosol)